273121.8 (emmamglass/PATHGENN): Starch and sucrose metabolism
Organism: Wolinella succinogenes DSM 1740
3 reactions and 3 genes.
The model file names no subsystems; reactions are grouped by the subsystem or pathway that their identifiers have in BiGG, VMH, KEGG or MetaCyc, so a group may be only a fragment of its pathway.
Gene identifiers with a prefix, such as lxy:O159_27230, appear to be sequence matches in KEGG and can belong to other species.

- D-Glucoside + H2O ⇌ D-Glucose + ROH in the cytosol. D-Glucoside glucohydrolase (EC 3.2.1.21), encoded by lxy:O159_27230.
- CELB + H2O ⇌ 2 beta-D-Glucose in the cytosol. Cellobiose Glucohydrolase (EC 3.2.1.21), encoded by lxy:O159_27230.
- UDPglucuronate ⇌ UDPgalacturonate in the cytosol. UDP glucuronic epimerase (EC 5.1.3.6), encoded by deo:CAY53_10930 or wsu:WS0025.